One subsystem of 585528.19 (emmamglass/Gardnerella_Pangenome), a genome-scale metabolic model of Gardnerella vaginalis ATCC 14018 = JCM 11026: 4 reactions and 3 genes.
The model file names no subsystems; reactions are grouped by the subsystem or pathway that their identifiers have in BiGG, VMH, KEGG or MetaCyc, so a group may be only a fragment of its pathway.
Identifiers like clt:CM240_0372 are KEGG genes, often of other species, which seem to stand in for this genome's matching genes.

- 5-Amino-6--5-phosphoribitylaminouracil + H2O -> 4--1-D-Ribitylamino-5-aminouracil + Phosphate in the cytosol. 5-amino-6-(5-phosphoribitylamino)uracil phosphatase (EC 3.1.3.-, 3.1.3.104), encoded by clt:CM240_0372.
- Riboflavin + ATP <-> ADP + FMN in the cytosol. ATP:riboflavin 5'-phosphotransferase (EC 2.7.1.26), encoded by gvg:HMPREF0421_20346 or sbr:SY1_23010.
- ATP + FMN -> FAD + PPi in the cytosol. ATP:FMN adenylyltransferase (EC 2.7.7.2), encoded by gvg:HMPREF0421_20346 or sbr:SY1_23010.
- FAD + H2O -> FMN + AMP + 2 H+ in the cytosol. FAD nucleotidohydrolase (EC 3.6.1.18, 3.6.1.9), no gene assigned.

Genes: clt:CM240_0372, gvg:HMPREF0421_20346, sbr:SY1_23010

Subsystem: Riboflavin metabolism